CoA synthesis in Bacillus cereus F
Subsystem of AGORA2 Bacillus cereus F, a genome-scale metabolic model of Bacillus cereus F, version 2.01. It holds 11 reactions and 24 genes.

reaction | equation | compartment | EC | gene rule | PMID
acyl-carrier protein synthase | apoprotein + CoA -> acyl carrier protein + H+ + adenosine 3,5-bismonophosphate(4-) | cytosol | 2.7.8.7 | MW1_RS01220 | -
2 dehydropantoate formaldehyde lyase 3 methyl 2 oxobutanoate forming | 2-Dehydropantoate <-> 3-methyl-2-oxobutanoate + formaldehyde | cytosol | - | MW1_RS01510 | -
3-methyl-2-oxobutanoate hydroxymethyltransferase | 3-methyl-2-oxobutanoate + H2O + 5,10-Methylenetetrahydrofolate -> 2-Dehydropantoate + 5,6,7,8-Tetrahydrofolate | cytosol | 2.1.2.11 | (MW1_RS08045 or WP_016717024.1) or MW1_RS01510 | -
2 dehydropantoate 2 reductase | 2-Dehydropantoate + H+ + NADPH <-> NADP+ + (R)-Pantoate | cytosol | 1.1.1.169 | (MW1_RS09335 or MW1_RS07335 or WP_016717166.1) or (WP_016717182.1 or MW1_RS18985 or WP_033678508.1 or MW1_RS09465) or (WP_016717182.1 or MW1_RS18985 or WP_033678508.1 or MW1_RS09465) | -
pantothenate synthase | beta-alanine + ATP + (R)-Pantoate -> AMP + H+ + (R)-Pantothenate + Diphosphate | cytosol | 6.3.2.1 | WP_016717025.1 or MW1_RS08050 | -
Pantothenate Kinase | ATP + (R)-Pantothenate -> D-4-Phosphopantothenate + ADP + H+ | cytosol | 2.7.1.33 | MW1_RS00310 or MW1_RS14010 | -
Phosphopantothenate-Cysteine Ligase | D-4-Phosphopantothenate + ATP + L-cysteine -> N-((R)-4-Phosphopantothenoyl)-L-cysteine + AMP + H+ + Diphosphate | cytosol | 6.3.2.-, 6.3.2.5 | MW1_RS18720 or MW1_RS14155 | -
Phosphopantothenoylcysteine Decarboxylase | N-((R)-4-Phosphopantothenoyl)-L-cysteine + H+ -> CO2 + Pantetheine 4-phosphate | cytosol | 4.1.1.36 | (MW1_RS18720 or MW1_RS14155) and (WP_000911756.1 or MW1_RS18720) | -
Phosphopantetheine Adenylyltransferase (Ec 2.7.7.3) | ATP + H+ + Pantetheine 4-phosphate -> Dephospho-CoA + Diphosphate | cytosol | - | (MW1_RS19400 or WP_000200598.1) or (MW1_RS16350 or WP_000648792.1) | -
Dephospho Coenzyme A Kinase | ATP + Dephospho-CoA -> ADP + CoA + H+ | cytosol | 2.7.1.24 | WP_016718641.1 or MW1_RS22950 | -
(R)-4-Phosphopantothenate:L-Cysteine Ligase Ec:6.3.2.5 | D-4-Phosphopantothenate + CTP + L-cysteine -> N-((R)-4-Phosphopantothenoyl)-L-cysteine + CMP + H+ + Diphosphate | cytosol | 6.3.2.5 | MW1_RS14155 or MW1_RS18720 | -

Genes: MW1_RS01510, MW1_RS01220, WP_016718641.1, MW1_RS22950, MW1_RS09335, MW1_RS07335, WP_016717166.1, WP_016717182.1, MW1_RS18985, WP_033678508.1, MW1_RS09465, MW1_RS08045, WP_016717024.1, WP_016717025.1, MW1_RS08050, MW1_RS00310, MW1_RS14010, MW1_RS18720, MW1_RS14155, WP_000911756.1, MW1_RS19400, WP_000200598.1, MW1_RS16350, WP_000648792.1